AGORA2 Campylobacter coli 151 9: Nucleotide interconversion
Organism: Campylobacter coli 151 9
48 reactions and 31 genes.

- AMP + ATP ⇌ 2 ADP in the cytosol. Adenylate Kinase (EC 2.7.4.3), encoded by 887285.3.698_17.peg.
- AMP + triphosphate(5-) ⇌ ADP + Diphosphate in the cytosol. adenylate kinase (Inorganic triphosphate) (EC 2.7.4.3), encoded by WP_002781658.1 or CCO8_RS05165.
- AMP + GTP ⇌ ADP + GDP in the cytosol. Adentylate Kinase (GTP) (EC 2.7.4.10, 2.7.4.4), encoded by 887285.3.698_17.peg.
- Adenosine + ATP → ADP + AMP + H+ in the cytosol. Adenosine Kinase (EC 2.7.1.20, 2.7.1.74), encoded by CCO8_RS01505 or WP_002780995.1.
- L-aspartate + GTP + IMP → N6-(1,2-Dicarboxyethyl)-AMP + GDP + 2 H+ + phosphate in the cytosol. Adenylosuccinate Synthase (EC 6.3.4.4), encoded by 887285.3.1550.peg.
- H2O + adenosine 3,5-bismonophosphate(4-) → AMP + phosphate in the cytosol. 3, 5-Bisphosphate Nucleotidase (EC 3.1.3.7, 3.1.3.97), encoded by CCO8_RS02305.
- ATP + CMP ⇌ ADP + CDP in the cytosol. Cytidylate Kinase (CMP) (EC 2.7.4.14, 2.7.4.25), no gene assigned.
- AMP + CTP ⇌ ADP + CDP in the cytosol. adenylate kinase (CTP), encoded by 887285.3.698_17.peg.
- ATP + CDP ⇌ ADP + CTP in the cytosol. Nucleoside-Diphosphate Kinase (ATP:CDP) (EC 2.7.4.6), encoded by CCO8_RS07210 or ndk.
- CTP + H2O + H+ → Ammonium + UTP in the cytosol. dCTP deaminase (EC 3.5.4.13), encoded by CCO8_RS03135 or WP_002782005.1.
- ATP + Ammonium + UTP → ADP + CTP + 2 H+ + phosphate in the cytosol. CTP Synthase (NH3) (EC 6.3.4.2), encoded by CCO8_RS07350 or (CCO8_RS05270 or WP_002836412.1).
- ATP + UDP ⇌ ADP + UTP in the cytosol. Nucleoside-Diphosphate Kinase (ATP:UDP) (EC 2.7.4.6), encoded by 887285.3.285_16.peg.
- AMP + UTP ⇌ ADP + UDP in the cytosol. Uridine triphosphate:AMP phosphotransferase (EC 2.7.4.10), encoded by 887285.3.698_17.peg.
- CDP + Reduced thioredoxin → dCDP + H2O + Oxidized thioredoxin in the cytosol. Ribonucleoside-Diphosphate Reductase (CDP) (EC 1.17.4.1), encoded by CCO8_RS02955 or CCO8_RS07365.
- AMP + dCTP ⇌ ADP + dCDP in the cytosol. adenylate kinase (dCTP), encoded by 887285.3.698_17.peg.
- ATP + dCDP ⇌ ADP + dCTP in the cytosol. Nucleoside-Diphosphate Kinase (ATP:dCDP) (EC 2.7.4.6), encoded by CCO8_RS07210 or ndk.
- dCTP + H2O + H+ → dUTP + Ammonium in the cytosol. dCTP deaminase (EC 3.5.4.13), encoded by CCO8_RS03135 or WP_002782005.1.
- AMP + dUTP ⇌ ADP + dUDP in the cytosol. adenylate kinase (dUTP), encoded by 887285.3.698_17.peg.
- ATP + dUDP ⇌ ADP + dUTP in the cytosol. Nucleoside-Diphosphate Kinase (ATP:dUDP) (EC 2.7.4.6), encoded by CCO8_RS07210 or ndk.
- ATP + dUMP ⇌ ADP + dUDP in the cytosol. ATP:dUMP Phosphotransferase (EC 3.2.1.18), encoded by (CCO8_RS05965 or WP_002780595.1) or tmk.
- ATP + dGMP ⇌ ADP + dGDP in the cytosol. Deoxyguanylate Kinase (dGMP:ATP) (EC 2.7.4.12, 2.7.4.13, 2.7.4.8), encoded by (WP_002780595.1 or CCO8_RS05965) or (CCO8_RS05965 or WP_002780595.1).
- AMP + dGTP ⇌ ADP + dGDP in the cytosol. adenylate kinase (dGTP), encoded by 887285.3.698_17.peg.
- ATP + dGDP ⇌ ADP + dGTP in the cytosol. Nucleoside-Diphosphate Kinase (ATP:dGDP) (EC 2.7.4.6), encoded by CCO8_RS07210 or ndk.
- ATP + Deoxyuridine → ADP + dUMP + H+ in the cytosol. Deoxyuridine Kinase (ATP:Deoxyuridine) (EC 2.7.1.145, 2.7.1.21), encoded by WP_002781598.1 or WP_002837083.1.
- dUMP + 5,10-Methylenetetrahydrofolate → 7,8-Dihydrofolate + dTMP in the cytosol. Thymidylate Synthase (EC 2.1.1.45), no gene assigned.
- ATP + dTMP → ADP + dTDP in the cytosol. DTMP Kinase (EC 2.7.4.12, 2.7.4.13, 2.7.4.9), encoded by CCO8_RS03670 or tmk.
- AMP + dTTP ⇌ ADP + dTDP in the cytosol. adenylate kinase (dTTP), encoded by 887285.3.698_17.peg.
- ATP + dTDP ⇌ ADP + dTTP in the cytosol. Nucleoside-Diphosphate Kinase (ATP:dTDP) (EC 2.7.4.6), encoded by CCO8_RS07210 or ndk.
- H2O + IMP + NAD+ → H+ + NADH + Xanthosine 5-phosphate in the cytosol. IMP Dehydrogenase (EC 1.1.1.205), encoded by 887285.3.1688_19.peg.
- ATP + L-glutamine + H2O + Xanthosine 5-phosphate → AMP + L-glutamate + GMP + 2 H+ + Diphosphate in the cytosol. GMP Synthase (EC 6.3.5.2), encoded by 887285.3.77_17.peg.
- ATP + GMP ⇌ ADP + GDP in the cytosol. Guanylate Kinase (GMP:ATP) (EC 2.7.4.8), encoded by (WP_002780595.1 or CCO8_RS05965) or (WP_002780595.1 or CCO8_RS05965).
- dATP + GMP ⇌ dADP + GDP in the cytosol. guanylate kinase (GMPdATP) (EC 2.7.4.8), encoded by WP_002780595.1 or CCO8_RS05965.
- AMP + dATP ⇌ ADP + dADP in the cytosol. adenylate kinase (dATP), encoded by 887285.3.698_17.peg.
- ATP + dADP ⇌ ADP + dATP in the cytosol. Nucleoside-Diphosphate Kinase (ATP:dADP) (EC 2.7.4.6), encoded by CCO8_RS07210 or ndk.
- ATP + dAMP(2-) ⇌ ADP + dADP in the cytosol. ATP:AMP Phosphotransferase Ec:2.7.4.11, encoded by CCO8_RS05165 or WP_002781658.1.
- ATP + GDP ⇌ ADP + GTP in the cytosol. Nucleoside-Diphosphate Kinase (ATP:GDP) (EC 2.7.4.6), encoded by CCO8_RS07210 or ndk.
- ATP + dIDP ⇌ ADP + dITP(4-) in the cytosol. Nucleoside-Diphosphate Kinase (ATP:DIDP) (EC 2.7.4.6), encoded by ndk.
- ATP + IDP(3-) ⇌ ADP + ITP(3-) in the cytosol. Nucleoside-Diphosphate Kinase (ATP:IDP) (EC 2.7.4.6), encoded by CCO8_RS07210 or ndk.
- ATP + Nucleoside phosphate ⇌ ADP + Nucleoside diphosphate in the cytosol. ATP:nucleoside-phosphate phosphotransferase, encoded by WP_002780595.1 or CCO8_RS05965.
- H2O + Guanosine 3,5-bis(diphosphate) → GDP + Diphosphate in the cytosol. guanosine-3,5-bis(diphosphate) 3-diphosphatase (EC 3.1.7.2), encoded by CCO8_RS06365.
- ADP + Reduced thioredoxin → dADP + H2O + Oxidized thioredoxin in the cytosol. Ribonucleoside-Diphosphate Reductase (ADP) (EC 1.17.4.1), encoded by CCO8_RS02955 or CCO8_RS07365.
- GDP + Reduced thioredoxin → dGDP + H2O + Oxidized thioredoxin in the cytosol. Ribonucleoside-Diphosphate Reductase (GDP) (EC 1.17.4.1), encoded by CCO8_RS02955 or CCO8_RS07365.
- Reduced thioredoxin + UDP → dUDP + H2O + Oxidized thioredoxin in the cytosol. Ribonucleoside-Diphosphate Reductase (UDP) (EC 1.17.4.1), encoded by CCO8_RS02955 or CCO8_RS07365.
- ATP + H+ + sulfate → 5-adenylyl sulfate(2-) + Diphosphate in the cytosol. Sulfate Adenylyltransferase (EC 2.7.7.4), encoded by 887285.3.1597_9.peg or 887285.3.1598_10.peg.
- 5-adenylyl sulfate(2-) + ATP → ADP + H+ + Phosphoadenosine phosphosulfate in the cytosol. Adenylyl-Sulfate Kinase (EC 2.7.1.25), encoded by 887285.3.1595.peg or 887285.3.660.peg.
- ATP + Thymidine → ADP + dTMP + H+ in the cytosol. Thymidine Kinase (ATP:Thymidine) (EC 2.7.1.145, 2.7.1.21), encoded by WP_002781598.1 or WP_002837083.1.
- ATP + UMP ⇌ ADP + UDP in the cytosol. UMP Kinase (EC 2.7.4.14, 2.7.4.22, 2.7.4.4), encoded by (WP_002781658.1 or CCO8_RS05165) or (WP_002780595.1 or CCO8_RS05965).
- Guanosine + H2O + H+ ⇌ Ammonium + xanthosine in the cytosol. Guanosine Aminohydrolase (EC 3.5.4.15), encoded by CCO8_RS04990.

Genes: 887285.3.698_17.peg, WP_002781658.1, CCO8_RS05165, CCO8_RS01505, WP_002780995.1, 887285.3.1595.peg, 887285.3.660.peg, 887285.3.1550.peg, CCO8_RS02305, CCO8_RS07350, CCO8_RS05270, WP_002836412.1, CCO8_RS03135, WP_002782005.1, WP_002780595.1, CCO8_RS05965, CCO8_RS03670, tmk, WP_002781598.1, WP_002837083.1, 887285.3.77_17.peg, 887285.3.1688_19.peg, CCO8_RS07210, ndk, 887285.3.285_16.peg, CCO8_RS06365, CCO8_RS02955, CCO8_RS07365, 887285.3.1597_9.peg, 887285.3.1598_10.peg, CCO8_RS04990